59561.26 (emmamglass/ProbioticsAndWomensHealth): Biotin metabolism
Organism: Trueperella bernardiae
3 reactions and 3 genes.
The model file names no subsystems; reactions are grouped by the subsystem or pathway that their identifiers have in BiGG, VMH, KEGG or MetaCyc, so a group may be only a fragment of its pathway.
Gene identifiers with a prefix, such as dga:DEGR_01000, appear to be sequence matches in KEGG and can belong to other species.

1. Biotin:CoA ligase (AMP-forming) (rxn00792_c), EC 6.2.1.11, 6.3.4.10, 6.3.4.11
   BIOT + ATP → Biotinyl-5-AMP + PPi  (cytosol)
   Genes: dga:DEGR_01000 or tpy:CQ11_04140

2. Biotinyl-5'-AMP:apo-[carboxylase] ligase (AMP-forming) (rxn06864_c), EC 6.3.4.10, 6.3.4.11, 6.3.4.15
   Apo-[carboxylase] + Biotinyl-5-AMP ⇌ Holo-[carboxylase] + AMP + 2 H+  (cytosol)
   Genes: dga:DEGR_01000 or tpy:CQ11_04140

3. S-Adenosyl-L-Methionine:Malonyl-Coa O-Methyltransferase (rxn16385_c), EC 2.1.1.197
   S-Adenosyl-L-methionine + Malonyl-CoA ⇌ Malonyl-CoA methyl ester + S-Adenosyl-homocysteine  (cytosol)
   Genes: dtx:ATSB10_31040

Genes: dga:DEGR_01000, tpy:CQ11_04140, dtx:ATSB10_31040